One subsystem of Lactobacillus reuteri strain KLR2007 (Tjmoutinho/Lactobacillus), a genome-scale metabolic model of Limosilactobacillus reuteri: 5 reactions and 4 genes.
The model file names no subsystems; reactions are grouped by the subsystem or pathway that their identifiers have in BiGG, VMH, KEGG or MetaCyc, so a group may be only a fragment of its pathway.

1. ATP:4-amino-5-hydroxymethyl-2-methylpyrimidine 5-phosphotransferase, EC 2.7.1.49
   ATP + Toxopyrimidine ⇌ ADP + H+ + 4-Amino-5-phosphomethyl-2-methylpyrimidine  (cytosol)
   Genes: 1598_._298_._peg_._445

2. ATP:4-amino-2-methyl-5-phosphomethylpyrimidine phosphotransferase, EC 2.7.4.7
   ATP + H+ + 4-Amino-5-phosphomethyl-2-methylpyrimidine ⇌ ADP + 4-Amino-2-methyl-5-diphosphomethylpyrimidine  (cytosol)
   Genes: 1598_._298_._peg_._445

3. ATP:thiamine diphosphotransferase, EC 2.7.6.2
   ATP + Thiamin ⇌ AMP + TPP + H+  (cytosol)
   Genes: 1598_._298_._peg_._1044

4. ATP:thiamin-phosphate phosphotransferase, EC 2.7.4.16
   ATP + H+ + Thiamine phosphate ⇌ ADP + TPP  (cytosol)
   Genes: 1598_._298_._peg_._656

5. 1-Deoxy-D-xylulose-5-phosphate pyruvate-lyase (carboxylating), EC 2.2.1.7
   Pyruvate + H+ + Glyceraldehyde3-phosphate → CO2 + 1-deoxy-D-xylulose5-phosphate  (cytosol)
   Genes: 1598_._298_._peg_._848

Subsystem: Thiamine metabolism